A KEGG organism pathway
Organism: Xanthomonas sp. CFBP 8445 (Prokaryotes > Bacteria > other Gammaproteobacteria > Xanthomonas)
Genes are placed on KEGG's reference pathway by orthology. The organism may not use every step.
Only part of this genome's gene assignments is listed here.

[Reaction sequence 1]
(1) Oxaloacetate + Acetyl-CoA => Citrate. Citrate + CoA <=> Acetyl-CoA + H2O + Oxaloacetate (R00351, EC 2.3.3.1, 2.3.3.5). Catalysed by citrate synthase: NUG21_15350; 2-methylcitrate synthase: prpC (NUG21_15335).
(2) Citrate => Isocitrate. Citrate <=> cis-Aconitate + H2O (R01325, EC 4.2.1.3). Catalysed by aconitate hydratase 2 / 2-methylisocitrate dehydratase: acnB (NUG21_10890). Then: Isocitrate <=> cis-Aconitate + H2O (R01900, EC 4.2.1.3). Catalysed by aconitate hydratase 2 / 2-methylisocitrate dehydratase: acnB. Alternatively: Citrate <=> Isocitrate (R01324, EC 4.2.1.3). Catalysed by aconitate hydratase 2 / 2-methylisocitrate dehydratase: acnB.
(3) Isocitrate => 2-Oxoglutarate. Isocitrate + NADP+ <=> Oxalosuccinate + NADPH + H+ (R01899, EC 1.1.1.42). Catalysed by isocitrate dehydrogenase: NUG21_03335. Then: Oxalosuccinate <=> 2-Oxoglutarate + CO2 (R00268, EC 1.1.1.42). Catalysed by isocitrate dehydrogenase: NUG21_03335. Alternatively: Isocitrate + NADP+ <=> 2-Oxoglutarate + CO2 + NADPH + H+ (R00267, EC 1.1.1.42). Catalysed by isocitrate dehydrogenase: NUG21_03335.

[Reaction sequence 2 (genes listed for only part of it)]
(1) 3-Methyl-2-oxobutanoic acid + Acetyl-CoA => alpha-Isopropylmalate. Reaction R01213.
(2) alpha-Isopropylmalate => (2R,3S)-3-Isopropylmalate. alpha-Isopropylmalate <=> 2-Isopropylmaleate + H2O (R03968, EC 4.2.1.33). Catalysed by 3-isopropylmalate/(R)-2-methylmalate dehydratase small subunit: leuD (NUG21_04845). Then: (2R,3S)-3-Isopropylmalate <=> 2-Isopropylmaleate + H2O (R04001, EC 4.2.1.33). Catalysed by 3-isopropylmalate/(R)-2-methylmalate dehydratase small subunit: leuD.
(3) (2R,3S)-3-Isopropylmalate => 4-Methyl-2-oxopentanoate. (2R,3S)-3-Isopropylmalate + NAD+ <=> (2S)-2-Isopropyl-3-oxosuccinate + NADH + H+ (R04426, EC 1.1.1.85). Catalysed by 3-isopropylmalate dehydrogenase: leuB (NUG21_04840). Then: 4-Methyl-2-oxopentanoate + CO2 <=> (2S)-2-Isopropyl-3-oxosuccinate (R01652). Non-enzymatic.

[Reaction sequence 3 (genes listed for only part of it)]
(1) L-Glutamate => N-Acetyl-L-glutamate. Acetyl-CoA + L-Glutamate <=> CoA + N-Acetyl-L-glutamate (R00259, EC 2.3.1.1). Catalysed by bifunctional N-acetylglutamate synthase/kinase: NUG21_12490.
(2) N-Acetyl-L-glutamate => N-Acetyl-L-glutamate 5-phosphate. ATP + N-Acetyl-L-glutamate <=> ADP + N-Acetyl-L-glutamate 5-phosphate (R02649, EC 2.7.2.8). Catalysed by bifunctional N-acetylglutamate synthase/kinase: NUG21_12490.
(3) N-Acetyl-L-glutamate 5-phosphate => N-Acetyl-L-glutamate 5-semialdehyde. N-Acetyl-L-glutamate 5-semialdehyde + Orthophosphate + NADP+ <=> N-Acetyl-L-glutamate 5-phosphate + NADPH + H+ (R03443, EC 1.2.1.38). Catalysed by N-acetyl-gamma-glutamyl-phosphate reductase: argC (NUG21_12480).
(4) N-Acetyl-L-glutamate 5-semialdehyde => N-Acetylornithine. Reaction R02283.
(5) N-Acetylornithine => L-Ornithine. N-Acetylornithine + H2O <=> Acetate + L-Ornithine (R00669, EC 3.5.1.16). Catalysed by acetylornithine deacetylase: NUG21_12495.

[Further reactions]
- (S)-2-Acetolactate <=> 3-Hydroxy-3-methyl-2-oxobutanoic acid (R05071, EC 1.1.1.86). Catalysed by ketol-acid reductoisomerase: ilvC (NUG21_04880).
- 3-Hydroxy-3-methyl-2-oxobutanoic acid => (R)-2,3-Dihydroxy-3-methylbutanoate. (R)-2,3-Dihydroxy-3-methylbutanoate + NADP+ <=> 3-Hydroxy-3-methyl-2-oxobutanoic acid + NADPH + H+ (R04440, EC 1.1.1.86). Catalysed by ketol-acid reductoisomerase: ilvC.
- (S)-2-Aceto-2-hydroxybutanoate <=> (R)-3-Hydroxy-3-methyl-2-oxopentanoate (R05069, EC 1.1.1.86). Catalysed by ketol-acid reductoisomerase: ilvC.
- (R)-3-Hydroxy-3-methyl-2-oxopentanoate => (R)-2,3-Dihydroxy-3-methylpentanoate. (R)-2,3-Dihydroxy-3-methylpentanoate + NADP+ <=> (R)-3-Hydroxy-3-methyl-2-oxopentanoate + NADPH + H+ (R05068, EC 1.1.1.86). Catalysed by ketol-acid reductoisomerase: ilvC.
- (R)-2-Methylmalate => 2-Methylmaleate. (R)-2-Methylmalate <=> 2-Methylmaleate + H2O (R03896, EC 4.2.1.35). Catalysed by 3-isopropylmalate/(R)-2-methylmalate dehydratase small subunit: leuD.
- 2-Methylmaleate => D-erythro-3-Methylmalate. 2-Methylmaleate + H2O <=> D-erythro-3-Methylmalate (R03898, EC 4.2.1.35). Catalysed by 3-isopropylmalate/(R)-2-methylmalate dehydratase small subunit: leuD.
- D-erythro-3-Methylmalate => 2-Oxobutanoate. 2-Oxobutanoate + CO2 + NADH + H+ <=> D-erythro-3-Methylmalate + NAD+ (R00994, EC 1.1.1.85). Catalysed by 3-isopropylmalate dehydrogenase: leuB.
- 2-Oxoglutarate <=> L-Glutamate. L-Alanine + 2-Oxoglutarate <=> Pyruvate + L-Glutamate (R00258, EC 2.6.1.2). Catalysed by alanine-synthesizing transaminase: NUG21_04680.
- 2-Oxoglutarate => Succinyl-CoA. 2-Oxoglutarate + CoA + NAD+ <=> Succinyl-CoA + CO2 + NADH + H+ (R08549, EC 1.2.1.105). Catalysed by dihydrolipoyl dehydrogenase: lpdA (NUG21_08835), lpdA (NUG21_18000); 2-oxoglutarate dehydrogenase E2 component (dihydrolipoamide succinyltransferase): sucB (NUG21_08840).
- 2-Oxoadipate => Glutaryl-CoA. 2-Oxoadipate + CoA + NAD+ <=> Glutaryl-CoA + CO2 + NADH + H+ (R01933, EC 1.2.1.-). Catalysed by dihydrolipoyl dehydrogenase: lpdA; 2-oxoglutarate dehydrogenase E2 component (dihydrolipoamide succinyltransferase): sucB.
- Pyruvate => Acetyl-CoA. Pyruvate + CoA + NAD+ <=> Acetyl-CoA + CO2 + NADH + H+ (R00209, EC 1.2.1.104). Catalysed by pyruvate dehydrogenase E1 component: aceE (NUG21_18605); dihydrolipoyl dehydrogenase: lpdA; pyruvate dehydrogenase E2 component (dihydrolipoyllysine-residue acetyltransferase): aceF (NUG21_18005).
- 3-Methyl-2-oxobutanoic acid => 2-Methylpropanoyl-CoA. 3-Methyl-2-oxobutanoic acid + CoA + NAD+ <=> 2-Methylpropanoyl-CoA + CO2 + NADH + H+ (R01210, EC 1.2.1.25). Catalysed by 2-oxoisovalerate dehydrogenase E1 component subunit alpha: pdhA (NUG21_03240); dihydrolipoyl dehydrogenase: lpdA.
- (S)-3-Methyl-2-oxopentanoic acid => (S)-2-Methylbutanoyl-CoA. (S)-3-Methyl-2-oxopentanoic acid + CoA + NAD+ <=> (S)-2-Methylbutanoyl-CoA + CO2 + NADH + H+ (R03171, EC 1.2.1.25). Catalysed by 2-oxoisovalerate dehydrogenase E1 component subunit alpha: pdhA; dihydrolipoyl dehydrogenase: lpdA.
- alpha-Isopropylmalate => (2R,3S)-3-Isopropylmalate. (2R,3S)-3-Isopropylmalate <=> alpha-Isopropylmalate (R10170, EC 4.2.1.33). Catalysed by 3-isopropylmalate/(R)-2-methylmalate dehydratase small subunit: leuD.
- (2R,3S)-3-Isopropylmalate => 4-Methyl-2-oxopentanoate. (2R,3S)-3-Isopropylmalate + NAD+ <=> 4-Methyl-2-oxopentanoate + CO2 + NADH + H+ (R10052, EC 1.1.1.85). Catalysed by 3-isopropylmalate dehydrogenase: leuB.
- 4-Methyl-2-oxopentanoate => 3-Methylbutanoyl-CoA. 4-Methyl-2-oxopentanoate + CoA + NAD+ <=> 3-Methylbutanoyl-CoA + CO2 + NADH + H+ (R01651, EC 1.2.1.25). Catalysed by 2-oxoisovalerate dehydrogenase E1 component subunit alpha: pdhA; dihydrolipoyl dehydrogenase: lpdA.

This pathway is 2-Oxocarboxylic acid metabolism - Xanthomonas sp. CFBP 8445.
KEGG pathway xab01210
Class: Pathway map

[Modules complete in this genome]
- Citrate cycle, first carbon oxidation, oxaloacetate => 2-oxoglutarate (M00010)
- Citrate cycle, second carbon oxidation, 2-oxoglutarate => oxaloacetate (M00011)
- Leucine biosynthesis, 2-oxoisovalerate => 2-oxoisocaproate (M00432)
- Pyruvate oxidation, pyruvate => acetyl-CoA (M00307)
